Sterol Metabolism in Homo sapiens
Subsystem of human_cholesterol_metabolism (matthiaskoenig/hepatonet2), a genome-scale metabolic model of Homo sapiens. It holds 3 reactions.
The model file names no subsystems; reactions are grouped by the subsystem or pathway that their identifiers have in BiGG, VMH, KEGG or MetaCyc, so a group may be only a fragment of its pathway.

1. C 3 sterol dehydrogenase  4 methylzymosterol, EC 5.3.3.1
   4 Methylzymosterol intermediate 1 + NAD+ => 4 Methylzymosterol intermediate 2 + CO2 + H+ + NADH  (cytosol)

2. C 14 sterol reductase
   4 4 dimethylcholesta 8 14 24 trienol + H+ + NADPH => 4 4 dimethylzymosterol + NADP+  (cytosol)

3. Lanosterol synthase, EC 5.4.99.7
   S Squalene 2 3 epoxide => Lanosterol  (cytosol)